AGORA2 Staphylococcus aureus subsp aureus IS 122: Fatty acid oxidation
Organism: Staphylococcus aureus subsp aureus IS 122
9 reactions and 8 genes.

reaction | equation | compartment | EC | gene rule | PMID
ACACT2r: acetyl-CoA C-acyltransferase (butanoyl-CoA) (r) | Acetyl-CoA + Butanoyl-CoA <=> 3-Oxohexanoyl-CoA + CoA | cytosol | 2.3.1.16 | (IS122_RS11850 or IS122_RS09480 or IS122_RS11240) or (IS122_RS11850 or IS122_RS09480) | -
ACACT3r: acetyl-CoA C-acyltransferase (hexanoyl-CoA) (r) | Acetyl-CoA + Hexanoyl-CoA (n-C6:0CoA) <=> 3-Oxooctanoyl-CoA + CoA | cytosol | 2.3.1.16 | IS122_RS09480 or IS122_RS11240 or IS122_RS11850 | -
ACACT4r: acetyl-CoA C-acyltransferase (octanoyl-CoA) (r) | Acetyl-CoA + Octanoyl-CoA (n-C8:0CoA) <=> 3-Oxodecanoyl-CoA + CoA | cytosol | 2.3.1.16 | IS122_RS11240 or IS122_RS09480 or IS122_RS11850 | -
ACACT5r: acetyl-CoA C-acyltransferase (decanoyl-CoA) (r) | Acetyl-CoA + Decanoyl-CoA (n-C10:0CoA) <=> 3-Oxododecanoyl-CoA + CoA | cytosol | 2.3.1.16 | IS122_RS11240 or IS122_RS09480 or IS122_RS11850 | -
ACACT6r: acetyl-CoA C-acyltransferase (dodecanoyl-CoA) (r) | Acetyl-CoA + Dodecanoyl-CoA (n-C12:0CoA) <=> 3-Oxotetradecanoyl-CoA + CoA | cytosol | 2.3.1.16 | IS122_RS11240 or IS122_RS09480 or IS122_RS11850 | -
ACACT7r: acetyl-CoA C-acyltransferase (tetradecanoyl-CoA) (r) | Acetyl-CoA + Tetradecanoyl-CoA (n-C14:0CoA) <=> 3-oxopalmitoyl-CoA(4-) + CoA | cytosol | 2.3.1.16 | IS122_RS11240 or IS122_RS09480 or IS122_RS11850 | -
ACCOAC: Acetyl Coenzyme A Carboxylase | Acetyl-CoA + ATP + Bicarbonate => ADP + H+ + Malonyl-CoA + phosphate | cytosol | 6.4.1.2 | IS122_RS04535 or IS122_RS04540 | -
MCOATA: Malonyl Coenzyme A-Acp Transacylase | acyl carrier protein + Malonyl-CoA <=> CoA + Malonyl-[acyl-carrier protein] | cytosol | 2.3.1.85 | IS122_RS15680 | -
ACOATA: Acetyl Coenzyme A Acp Transacylase | acyl carrier protein + Acetyl-CoA <=> Acetyl-ACP + CoA | cytosol | 2.3.1.38 | IS122_RS16415 and IS122_RS16420 | -